AGORA2 Enterococcus faecium EnGen0316: Reactions with no subsystem
Organism: Enterococcus faecium EnGen0316
9 reactions and 14 genes.

1. ATP synthase (four protons for one ATP), EC 3.6.3.14
   ADP [cytosol] + 4 H+ [extracellular space] + phosphate [cytosol] => ATP [cytosol] + H2O [cytosol] + 3 H+ [cytosol]
   Genes: unknown genes and UKG_RS13900 and unknown gene and UKG_RS13910 and UKG_RS13890 and UKG_RS13905 and unknown gene and UKG_RS13895

2. Fe2 NAD oxidoreductase
   2 Fe2+ + H+ + NAD+ <=> 2 Fe3+ + NADH  (cytosol)
   Genes: UKG_RS10215

3. bio1
   0.0079397 10-Formyltetrahydrofolate + 0.0079397 2-Demethylmenaquinone 8 + 0.0079397 5-Methyltetrahydrofolate + 0.0079397 acyl carrier protein + 0.0018061 Peptidoglycan polymer (n subunits) + 0.0079397 Adenosylcobalamin + 0.0018061 Anteisoheptadecanoyllipoteichoic acid (n=24), linked, unsubstituted + 0.0018061 Anteisoheptadecanoyllipoteichoic acid (n=24), linked, N-acetyl-D-glucosamine + 0.0018061 Anteisoheptadecanoyllipoteichoic acid (n=24), linked, D-alanine substituted + 0.0018061 Anteisoheptadecanoyllipoteichoic acid (n=24), linked, glucose substituted + 0.26756 L-alanine + 0.0079397 S-Adenosyl-L-methionine + 0.1934 L-arginine + 0.14833 L-asparagine + 0.14833 L-aspartate + 41.2914 ATP + 0.0079397 calcium(2+) + 0.0079397 Chloride + 0.0085871 cardiolipin (tetraoctadecanoyl, n-C18:0) + 0.0085871 cardiolipin (14-methyl-hexadecanoyl, anteiso-C17) + 0.0085871 cardiolipin (15-methyl-hexadecanoyl, iso-C17) + 0.0079397 CoA + 0.0079397 Co2+ + 0.026124 CTP + 0.0079397 Cu2+ + 0.056954 L-cysteine + 0.016287 dATP + 0.010589 dCTP + 0.010589 dGTP + DNA replication + 0.016287 dTTP + 0.0079397 FAD + 0.0079397 Fe2+ + 0.0079397 Fe3+ + 0.261 L-glutamine + 0.261 L-glutamate + 0.40933 Glycine + 0.0018061 glycerol teichoic acid (n=45), linked, unsubstituted + 0.0018061 glycerol teichoic acid (n=45), linked, D-ala substituted + 0.0018061 glycerol teichoic acid (n=45), linked, glucose substituted + 0.0079397 Reduced glutathione + 0.042403 GTP + 41.257 H+ + 0.081948 L-histidine + 0.0018061 Isoheptadecanoyllipoteichoic acid (n=24), linked, unsubstituted + 0.0018061 Isoheptadecanoyllipoteichoic acid (n=24), linked, N-acetyl-D-glucosamine + 0.0018061 Isoheptadecanoyllipoteichoic acid (n=24), linked, D-alanine substituted + 0.0018061 Isoheptadecanoyllipoteichoic acid (n=24), linked, glucose substituted + 0.27043 L-isoleucine + 0.0079397 potassium + 0.34746 L-leucine + 0.3237 L-lysine + 0.1135 L-methionine + 0.0079397 magnesium + 0.0079397 Mn2+ + 0.0079397 Menaquinone 8 + 0.0079397 NAD+ + 0.0079397 NADP+ + 0.0085871 phosphatidylethanolamine (dioctadecanoyl, n-C18:0) + 0.0085871 Phosphatidylethanolamine (14-methyl-hexadecanoyl, anteiso-C17) + 0.0085871 Phosphatidylethanolamine (15-methyl-hexadecanoyl, iso-C17) + 0.0085871 Phosphatidylglycerol (dioctadecanoyl, n-C18:0) + 0.0085871 Phosphatidylglycerol (14-methyl-hexadecanoyl, anteiso-C17) + 0.0085871 Phosphatidylglycerol (15-methyl-hexadecanoyl, iso-C17) + 0.17619 L-phenylalanine + 0.0079397 Protoheme + 0.16103 L-proline + Protein biosynthesis + 0.0079397 Putrescine + 0.0079397 Pyridoxal 5-phosphate + 0.0079397 Ubiquinone-8 + 0.0079397 Riboflavin + RNA transcription + 0.21675 L-serine + 0.0079397 Siroheme + 0.0079397 sulfate + 0.0079397 Spermidine + 0.0018061 Stearoyllipoteichoic acid (n=24), linked, unsubstituted + 0.0018061 Stearoyllipoteichoic acid (n=24), linked, N-acetyl-D-glucosamine + 0.0018061 Stearoyllipoteichoic acid (n=24), linked, D-alanine substituted + 0.0018061 Stearoyllipoteichoic acid (n=24), linked, glucose substituted + 0.0018061 minor teichoic acid (acetylgalactosamine glucose phosphate, n=30) + 0.0079397 5,6,7,8-Tetrahydrofolate + 0.0079397 Thiamine diphosphate + 0.18684 L-threonine + 0.054496 L-tryptophan + 0.11104 L-tyrosine + 0.0018061 Undecaprenyl diphosphate + 0.001806 UDP-D-glucuronate + 0.028225 UTP + 0.30772 L-valine + 0.0079397 Zinc => 0.0072242 Peptidoglycan polymer (n-1 subunits) + 41.257 ADP + 0.0079397 apoprotein + Produced biomass + 0.0079397 Cobinamide + 0.0079397 5,6-Dimethylbenzimidazole + 45.354 H2O + 41.2491 phosphate + 0.1849 Diphosphate  (cytosol)

4. flavin reductase (NAD), EC 1.5.1.36, 1.5.1.41
   H+ + NADH + Riboflavin => NAD+ + Reduced riboflavin  (cytosol)
   Genes: UKG_RS07615

5. frdo, EC 1.18.1.2
   Reduced ferredoxin + NADP+ => Oxidized ferredoxin + H+ + NADPH  (cytosol)
   Genes: E6A31_RS10075 [WP_002287165.1]

6. NADH dehydrogenase (menaquinone-8 & 0 protons), EC 1.6.5.3
   H+ + Menaquinone 8 + NADH => Menaquinol 8 + NAD+  (cytosol)
   Genes: UKG_RS10810 or E6A31_RS06170 [WP_002289543.1] or E6A31_RS13415 [WP_002289023.1] or WP_002287459.1

7. NADH dehydrogenase (ubiquinone-8 ), EC 1.6.5.3
   H+ + NADH + Ubiquinone-8 => NAD+ + Ubiquinol-8  (cytosol)
   Genes: E6A31_RS13415 [WP_002289023.1] or WP_002287459.1 or UKG_RS10810 or E6A31_RS06170 [WP_002289543.1]

8. NADH dehydrogenase (demethylmenaquinone-8 & 0 protons), EC 1.6.5.3
   2-Demethylmenaquinone 8 + H+ + NADH => 2-Demethylmenaquinol 8 + NAD+  (cytosol)
   Genes: WP_002287459.1 or E6A31_RS13415 [WP_002289023.1] or UKG_RS10810 or E6A31_RS06170 [WP_002289543.1]

9. sn-glycerol 3-phosphate:quinone oxidoreductase
   Glycerol 3-phosphate + Chinone <=> Dihydroxyacetone phosphate + Hydroquinone  (cytosol)
   Genes: WP_002348955.1 or E6A31_RS10220 [WP_002287121.1]